AGORA2 Streptococcus mutans ATCC 25175: Cholesterol metabolism
Organism: Streptococcus mutans ATCC 25175
3 reactions and 2 genes.

reaction | equation | compartment | EC | gene rule | PMID
Dimethylallyltranstransferase | Dimethylallyl diphosphate + Isopentenyl diphosphate -> Geranyl diphosphate + Diphosphate | cytosol | 2.5.1.1 | unknown genes and g.31498.CDS.784 and unknown gene | -
Geranyltranstransferase | Geranyl diphosphate + Isopentenyl diphosphate -> Farnesyl diphosphate + Diphosphate | cytosol | 2.5.1.10 | unknown genes and g.31498.CDS.784 | -
Farnesyltranstransferase (Trans, Trans, Cis-Geranylgeranyl Diphosphate-Generating) | Farnesyl diphosphate + Isopentenyl diphosphate -> Diphosphate + trans,trans,cis-Geranylgeranyl diphosphate | cytosol | 2.5.1.- | g.31498.CDS.1803 | -

Genes: g.31498.CDS.784, g.31498.CDS.1803